Vitamin B12 metabolism in Streptococcus mutans 14D
Subsystem of AGORA2 Streptococcus mutans 14D, a genome-scale metabolic model of Streptococcus mutans 14D, version 2.01. It holds 10 reactions and 1 gene.

- Adenosyl cobyrinate diamide + 4 ATP + 4 L-glutamine + 4 Water -> adenosyl-cobyric acid + 4 ADP + 4 L-glutamate + 4 proton + 4 hydrogenphosphate in the cytosol. adenosylcobyric acid synthase (glutamine-hydrolysing) (EC 6.3.5.10), encoded by 857113.3.1413.peg.
- ATP + Cobinamide + proton <-> Adenosyl cobinamide + triphosphate(5-) in the cytosol. Cobinamide adenyltransferase (EC 2.5.1.17), no gene assigned.
- Adenosyl cobinamide + ATP -> Adenosyl cobinamide phosphate + ADP + proton in the cytosol. Adenosyl cobinamide kinase (EC 2.7.1.156), no gene assigned.
- Adenosyl cobinamide phosphate + GTP + proton -> Adenosine-GDP-cobinamide + Diphosphate in the cytosol. Adenosyl cobinamide phosphate guanyltransferase (EC 2.7.1.156), no gene assigned.
- Adenosine-GDP-cobinamide + N1-(alpha-D-ribosyl)-5,6-dimethylbenzimidazole -> Adenosylcobalamin + GMP + proton in the cytosol. Adenosylcobalamin 5-phosphate synthase (EC 3.1.3.73), no gene assigned.
- 3 Fumarate + Protoporphyrinogen IX -> Protoporphyrin + 3 Succinate in the cytosol. protoporphyrinogen oxidase (anaerobic) (EC 1.3.3.4), no gene assigned.
- N1-(5-Phospho-alpha-D-ribosyl)-5,6-dimethylbenzimidazole + Water -> hydrogenphosphate + N1-(alpha-D-ribosyl)-5,6-dimethylbenzimidazole in the cytosol. alpha-ribazole 5-phosphate phosphatase (EC 3.1.3.-), no gene assigned.
- 2 S-Adenosyl-L-methionine + Uroporphyrinogen III -> 2 S-Adenosyl-L-homocysteine + dihydrosirohydrochlorin + proton in the cytosol. uroporphyrinogen methyltransferase (EC 2.1.1.107), no gene assigned.
- dihydrosirohydrochlorin + Nicotinamide adenine dinucleotide -> proton + Nicotinamide adenine dinucleotide - reduced + sirohydrochlorin in the cytosol. sirohydrochlorin dehydrogenase (NAD) (EC 1.3.1.76, 2.1.1.107), no gene assigned.
- Fe2+ + sirohydrochlorin -> 3 proton + Siroheme in the cytosol. sirohydrochlorin ferrochelatase (EC 2.1.1.107, 1.3.1.76, 4.99.1.4), no gene assigned.